Propanoate metabolism in Escherichia coli DEC5B
Subsystem of AGORA2 Escherichia coli DEC5B, a genome-scale metabolic model of Escherichia coli DEC5B, version 2.01. It holds 18 reactions and 33 genes.

1. 2-Hydroxybutyrate:NAD+ Oxidoreductase, EC 1.1.1.27
   2-Hydroxybutyrate + NAD+ <=> 2-Oxobutanoate + H+ + NADH  (cytosol)
   Genes: ECDEC5B_RS04000
   Rhea 36374; KEGG R01000; MetaNetX MNXR94796

2. 2-Oxobutanoate formate lyase, EC 2.3.1.54
   2-Oxobutanoate + CoA => Formate + Propanoyl-CoA  (cytosol)
   Genes: (ECDEC5B_RS28960 or ECDEC5B_RS02505 or ECDEC5B_RS06440 or ECDEC5B_RS19420) or ECDEC5B_RS06440
   MetaNetX MNXR3938

3. 2-Methylcitrate Synthase, EC 2.3.3.5
   H2O + Oxaloacetate + Propanoyl-CoA => 2-methylcitrate(3-) + CoA + H+  (cytosol)
   Genes: (ECDEC5B_RS22220 or WP_001285914.1) or ECDEC5B_RS01905
   Rhea 23783; KEGG R00931; MetaNetX MNXR101417

4. 2-methylcitrate dehydratase, EC 4.2.1.79
   2-methylcitrate(3-) => (Z)-but-2-ene-1,2,3-tricarboxylate + H2O  (cytosol)
   Genes: ECDEC5B_RS22215 or WP_001275870.1
   MetaNetX MNXR33677

5. 2-methylisocitrate dehydratase, EC 4.2.1.99
   (Z)-but-2-ene-1,2,3-tricarboxylate + H2O => (2S,3R)-3-hydroxybutane-1,2,3-tricarboxylate  (cytosol)

6. methylisocitrate lyase, EC 4.1.3.30
   (2S,3R)-3-hydroxybutane-1,2,3-tricarboxylate <=> Pyruvate + Succinate  (cytosol)
   Genes: ECDEC5B_RS22225 or WP_000052201.1
   MetaNetX MNXR3442

7. Malonyl CoA pyruvate carboxytransferase
   Malonyl-CoA + Pyruvate <=> Acetyl-CoA + Oxaloacetate  (cytosol)
   Genes: ECDEC5B_RS00705
   MetaNetX MNXR14578

8. S 2 Methyl 3 oxopropanoyl CoA pyruvate carboxyltransferase
   (S)-methylmalonyl-CoA(5-) + Pyruvate <=> Oxaloacetate + Propanoyl-CoA  (cytosol)
   Genes: ECDEC5B_RS00705
   MetaNetX MNXR84576

9. Propanoyl-CoA:acetyl-CoA C-acyltransferase
   choloyl-CoA(4-) + Propanoyl-CoA <=> 3alpha,7alpha,12alpha-trihydroxy-24-oxo-5beta-cholestan-26-oyl-CoA(4-) + CoA  (cytosol)
   Genes: WP_001301800.1 or ECDEC5B_RS22175

10. Phosphate acetyltransferase, EC 2.3.1.8
   phosphate + Propanoyl-CoA => CoA + Propanoyl phosphate  (cytosol)
   Genes: WP_000582946.1 or ECDEC5B_RS11365 or WP_000086713.1
   MetaNetX MNXR4501

11. Propionate kinase, EC 2.7.2.1
   ADP + Propanoyl phosphate <=> ATP + Propionate  (cytosol)
   Genes: (ECDEC5B_RS06435 or WP_000095707.1 or ECDEC5B_RS11370) or ECDEC5B_RS06435 or ECDEC5B_RS06435
   MetaNetX MNXR4375

12. Acetate Coenzyme A Ligase (ADP-Forming), EC 6.2.1.13
   ATP + CoA + Propionate => ADP + phosphate + Propanoyl-CoA  (cytosol)
   Genes: (ECDEC5B_RS22210 or WP_000010270.1) and (ECDEC5B_RS01590 or WP_000078195.1)
   MetaNetX MNXR95221

13. Acetyl Coenzyme A Synthase (Propionate), EC 6.2.1.17
   ATP + CoA + Propionate => AMP + Propanoyl-CoA + Diphosphate  (cytosol)
   Genes: WP_000010270.1 or ECDEC5B_RS22210
   MetaNetX MNXR95222

14. 3-Hydroxypropionate Dehydrogenase, EC 1.1.1.59
   3-hydroxypropionate + NAD+ <=> H+ + 3-oxopropanoate + NADH  (cytosol)
   Genes: ECDEC5B_RS15680
   MetaNetX MNXR161

15. 3-Oxopropanoate:NADP+ oxidoreductase (decarboxylating, CoA-acetylating)
   CoA + 3-oxopropanoate + NADP+ <=> H+ + Malonyl-CoA + NADPH  (cytosol)
   Genes: ECDEC5B_RS05025 or WP_000799956.1
   MetaNetX MNXR8994

16. Acetoacetyl Coenzyme A:Acetate Coa-Transferase, EC 6.2.1.16
   Acetoacetate + ATP + CoA => Acetoacetyl-CoA + AMP + Diphosphate  (cytosol)
   Genes: (WP_032172949.1 or ECDEC5B_RS14080) and unknown gene
   Rhea 16120; KEGG R01357; MetaNetX MNXR95136

17. ATP:branched-chain-fatty-acid 1-phosphotransferase
   ATP + H+ + Isobutyrate, 2-Methylpropanoate <=> 2-Methylpropanoyl phosphate + ADP  (cytosol)
   Genes: WP_001290322.1

18. Methylmalonyl-CoA mutase, EC 5.4.99.2
   Succinyl-CoA <=> (R)-methylmalonyl-CoA(5-)  (cytosol)
   Genes: ECDEC5B_RS08070 or WP_000064228.1
   MetaNetX MNXR3604

Genes: ECDEC5B_RS04000, ECDEC5B_RS15680, WP_032172949.1, ECDEC5B_RS14080, ECDEC5B_RS22210, WP_000010270.1, ECDEC5B_RS01590, WP_000078195.1, WP_001290322.1, ECDEC5B_RS00705, ECDEC5B_RS22215, WP_001275870.1, ECDEC5B_RS22225, WP_000052201.1, ECDEC5B_RS22220, WP_001285914.1, ECDEC5B_RS01905, ECDEC5B_RS08070, WP_000064228.1, ECDEC5B_RS05025, WP_000799956.1, ECDEC5B_RS28960, ECDEC5B_RS02505, ECDEC5B_RS06440, ECDEC5B_RS19420, ECDEC5B_RS06435, WP_000095707.1, ECDEC5B_RS11370, WP_001301800.1, ECDEC5B_RS22175, WP_000582946.1, ECDEC5B_RS11365, WP_000086713.1